hydrogen sulfide biosynthesis II (mammalian) in an organism or community that the file does not name
Subsystem of L_lactis_NZ9000 (DriesClose/Validation-PaRMMoSaHN), a genome-scale metabolic model of an organism or community that the file does not name. It holds 8 reactions and 5 genes.

1. L-homocysteine hydrogen-sulfide-lyase (deaminating; 2-oxobutanoate-forming) (rxn00949_c0), EC 4.4.1.2
   H2O + Homocysteine => H+ + NH3 + 2-Oxobutyrate + H2S  (cytosol)
   Genes: KDHFCO_00490 or KDHFCO_09215 or KDHFCO_11355
   KEGG R01283; MetaNetX MNXR106902

2. L-serine hydro-lyase (adding hydrogen sulfide, L-cysteine-forming) (rxn05909_c0), EC 4.2.1.22, 4.2.1.21
   H+ + L-Serine + H2S <=> H2O + L-Cysteine  (cytosol)
   Genes: KDHFCO_02640 or KDHFCO_09210
   KEGG R00891; MetaNetX MNXR96986

3. L-Cysteine hydrogen-sulfide-lyase (deaminating; pyruvate-forming) (rxn00566_c0), EC 4.4.1.1, 4.2.1.15
   H2O + L-Cysteine => H+ + Pyruvate + NH3 + H2S  (cytosol)
   Genes: KDHFCO_00490 or KDHFCO_09215 or KDHFCO_11355
   KEGG R00782; MetaNetX MNXR96994

4. L-homocysteine hydrogen-sulfide-lyase (rxn14246_c0), EC 4.4.1.2
   Homocysteine <=> H+ + H2S + 2-Aminobut-2-enoate  (cytosol)
   Genes: KDHFCO_00490 or KDHFCO_09215 or KDHFCO_11355
   KEGG R08633; MetaNetX MNXR112153

5. 2-Aminobut-2-enoate aminohydrolase (spontaneous) (rxn14167_c0), EC 4.4.1.1, 4.2.1.15
   H2O + 2-Aminobut-2-enoate => NH3 + 2-Oxobutyrate  (cytosol)
   Genes: KDHFCO_00490 or KDHFCO_09215 or KDHFCO_11355
   KEGG R08637; MetaNetX MNXR112157

6. L-Serine hydro-lyase (adding homocysteine) (rxn00953_c0), EC 4.2.1.22, 4.2.1.21
   L-Serine + Homocysteine <=> H2O + Cystathionine  (cytosol)
   Genes: KDHFCO_02640 or KDHFCO_09210
   KEGG R01289; MetaNetX MNXR106903

7. L-Serine hydro-lyase (adding homocysteine) (rxn03380_c0), EC 4.2.1.22, 4.2.1.21
   L-Serine + Selenohomocysteine <=> H2O + Selenocystathionine  (cytosol)
   Genes: KDHFCO_02640 or KDHFCO_09210
   KEGG R04942; MetaNetX MNXR104317

8. L-serine hydro-lyase (adding homocysteine; L-cystathionine-forming) (rxn15167_c0), EC 4.2.1.22, 4.2.1.21
   L-Serine + Homocysteine <=> H2O + (2R)-2-azaniumyl-4-{[(2R)-2-azaniumyl-2-carboxylatoethyl]sulfanyl}butanoate  (cytosol)
   Genes: KDHFCO_02640 or KDHFCO_09210

Genes: KDHFCO_00490, KDHFCO_09215, KDHFCO_11355, KDHFCO_02640, KDHFCO_09210